Nucleotide salvage pathway in Sarcina nov ERR1022468
Subsystem of AGORA2 Sarcina nov ERR1022468, a genome-scale metabolic model of Sarcina nov ERR1022468, version 2.01. It holds 4 reactions and 5 genes.

1. Adenine Phosphoribosyltransferase (ADPT), EC 2.4.2.7, 2.4.2.8
   Adenine + 5-Phospho-alpha-D-ribose 1-diphosphate → AMP + Diphosphate  (cytosol)
   Genes: ERR1022468.contigs.RAST.CDS.204

2. Guanine Phosphoribosyltransferase (GUAPRT), EC 2.4.2.22, 2.4.2.7, 2.4.2.8
   Guanine + 5-Phospho-alpha-D-ribose 1-diphosphate → GMP + Diphosphate  (cytosol)
   Genes: ERR1022468.contigs.RAST.CDS.1164 or ERR1022468.contigs.RAST.CDS.474

3. Hypoxanthine Phosphoribosyltransferase (Hypoxanthine) (HXPRT), EC 2.4.2.8
   Hypoxanthine + 5-Phospho-alpha-D-ribose 1-diphosphate → IMP + Diphosphate  (cytosol)
   Genes: ERR1022468.contigs.RAST.CDS.474 or ERR1022468.contigs.RAST.CDS.1164

4. uracil phosphoribosyltransferase (UPPRT), EC 2.4.2.9
   5-Phospho-alpha-D-ribose 1-diphosphate + uracil → Diphosphate + UMP  (cytosol)
   Genes: (ERR1022468.contigs.RAST.CDS.2209 or ERR1022468.contigs.RAST.CDS.1356) and ERR1022468.contigs.RAST.CDS.2209

Genes: ERR1022468.contigs.RAST.CDS.204, ERR1022468.contigs.RAST.CDS.1164, ERR1022468.contigs.RAST.CDS.474, ERR1022468.contigs.RAST.CDS.2209, ERR1022468.contigs.RAST.CDS.1356